Riboflavin metabolism in an organism or community that the file does not name
Subsystem of marinum_protein (tomstoten/bionetwork_project), a genome-scale metabolic model of an organism or community that the file does not name. It holds 4 reactions and 8 genes.
The model file names no subsystems; reactions are grouped by the subsystem or pathway that their identifiers have in BiGG, VMH, KEGG or MetaCyc, so a group may be only a fragment of its pathway.
Gene identifiers with a prefix, such as mmo:MMOB4680, appear to be sequence matches in KEGG and can belong to other species.

1. ATP:riboflavin 5'-phosphotransferase, EC 2.7.1.26
   Riboflavin + ATP ⇌ FMN + ADP  (cytosol)
   Genes: mmo:MMOB4680 or sbr:SY1_23010

2. ATP:FMN adenylyltransferase, EC 2.7.7.2
   ATP + FMN → FAD + PPi  (cytosol)
   Genes: mmo:MMOB4680 or sbr:SY1_23010

3. 5-amino-6-(5-phosphoribitylamino)uracil phosphatase, EC 3.1.3.-, 3.1.3.104
   5-Amino-6--5-phosphoribitylaminouracil + H2O → 4--1-D-Ribitylamino-5-aminouracil + Phosphate  (cytosol)
   Genes: pof:GS400_19460 or saca:FFV09_06560 or bmd:BMD_1929 or grc:GI584_04665 or mcas:AAW50_03695 or mpul:BLA55_02815

4. FAD nucleotidohydrolase, EC 3.6.1.18, 3.6.1.9
   FAD + H2O → FMN + AMP + 2 H+  (cytosol)